Pathway: Pentose and glucuronate interconversions - Arthrobacter sp. YC-RL1
KEGG pathway ary00040
Organism: Arthrobacter sp. YC-RL1 (Prokaryotes > Bacteria > Actinomycetota > Arthrobacter)
Projected from a reference pathway through KEGG orthologs, so not all of it need apply to this organism.
Class: Metabolism > Carbohydrate metabolism

Reactions
  UDP-glucose <=> UDP-glucuronate. UDP-glucose + H2O + 2 NAD+ <=> UDP-glucuronate + 2 NADH + 2 H+ (R00286, EC 1.1.1.22). Catalysed by UDPglucose 6-dehydrogenase: ATC04_06285.
  D-Glucose 1-phosphate => UDP-glucose. UTP + D-Glucose 1-phosphate <=> Diphosphate + UDP-glucose (R00289, EC 2.7.7.9). Catalysed by UTP--glucose-1-phosphate uridylyltransferase: ATC04_10615.
  2,5-Dioxopentanoate => 2-Oxoglutarate. 2,5-Dioxopentanoate + NAD+ + H2O <=> 2-Oxoglutarate + NADH + H+ (R11768, EC 1.2.1.-). Catalysed by alpha-ketoglutaric semialdehyde dehydrogenase: ATC04_15110.
  D-Ribulose 5-phosphate <=> D-Xylulose 5-phosphate (R01529, EC 5.1.3.1). Catalysed by ribulose-phosphate 3-epimerase: ATC04_07850.
  L-Arabinose <=> L-Ribulose (R01761, EC 5.3.1.4). Catalysed by L-arabinose isomerase: ATC04_01040.
  L-Ribulose 5-phosphate <=> D-Xylulose 5-phosphate (R05850, EC 5.1.3.4). Catalysed by L-ribulose-5-phosphate 4-epimerase: ATC04_01035.
